One subsystem of AGORA2 Erysipelotrichaceae bacterium 5 2 54FAA, a genome-scale metabolic model of Erysipelotrichaceae bacterium 5 2 54FAA, version 2.01: 8 reactions and 7 genes.

1. acyl-carrier protein synthase, EC 2.7.8.7
   apoprotein + Coenzyme A => acyl carrier protein + proton + adenosine 3,5-bismonophosphate(4-)  (cytosol)
   Genes: 552396.3.peg.2418

2. 2 dehydropantoate 2 reductase, EC 1.1.1.169
   2-Dehydropantoate + proton + Nicotinamide adenine dinucleotide phosphate - reduced <=> Nicotinamide adenine dinucleotide phosphate + (R)-Pantoate  (cytosol)
   Genes: 552396.3.peg.1209 or 552396.3.peg.2020

3. Pantothenate Kinase, EC 2.7.1.33
   ATP + (R)-Pantothenate => D-4-Phosphopantothenate + ADP + proton  (cytosol)
   Genes: 552396.3.peg.2179

4. Phosphopantothenate-Cysteine Ligase, EC 6.3.2.-, 6.3.2.5
   D-4-Phosphopantothenate + ATP + L-cysteine => N-((R)-4-Phosphopantothenoyl)-L-cysteine + AMP + proton + Diphosphate  (cytosol)
   Genes: 552396.3.peg.2178

5. Phosphopantothenoylcysteine Decarboxylase, EC 4.1.1.36
   N-((R)-4-Phosphopantothenoyl)-L-cysteine + proton => Carbon dioxide + Pantetheine 4-phosphate  (cytosol)
   Genes: 552396.3.peg.2178

6. Phosphopantetheine Adenylyltransferase (Ec 2.7.7.3)
   ATP + proton + Pantetheine 4-phosphate => Dephospho-CoA + Diphosphate  (cytosol)
   Genes: 552396.3.peg.1114

7. Dephospho Coenzyme A Kinase, EC 2.7.1.24
   ATP + Dephospho-CoA => ADP + Coenzyme A + proton  (cytosol)
   Genes: 552396.3.peg.1166

8. (R)-4-Phosphopantothenate:L-Cysteine Ligase Ec:6.3.2.5
   D-4-Phosphopantothenate + CTP + L-cysteine => N-((R)-4-Phosphopantothenoyl)-L-cysteine + CMP + proton + Diphosphate  (cytosol)
   Genes: 552396.3.peg.2178

Genes: 552396.3.peg.2418, 552396.3.peg.1166, 552396.3.peg.1209, 552396.3.peg.2020, 552396.3.peg.2179, 552396.3.peg.2178, 552396.3.peg.1114

Subsystem: CoA synthesis